One subsystem of KBase model GCF_000008925.1, a genome-scale metabolic model of Ligilactobacillus salivarius UCC118: 10 reactions and 11 genes.
The model file names no subsystems; reactions are grouped by the subsystem or pathway that their identifiers have in BiGG, VMH, KEGG or MetaCyc, so a group may be only a fragment of its pathway.

1. ATP:D-tagatose-6-phosphate 1-phosphotransferase, EC 2.7.1.11, 2.7.1.144, 2.7.1.56
   ATP + D-Tagatose 6-phosphate <=> ADP + H+ + D-Tagatose 1,6-biphosphate  (cytosol)
   Genes: LSL_0164 or LSL_0866

2. UDPglucose 4-epimerase, EC 5.1.3.2
   UDP-glucose <=> UDP-galactose  (cytosol)
   Genes: LSL_1507 and LSL_0382 and LSL_0965

3. UDP-D-galactopyranose furanomutase, EC 5.4.99.9
   UDP-galactose <=> UDP-D-galacto-1,4-furanose  (cytosol)
   Genes: LSL_1548

4. UTP:alpha-D-galactose-1-phosphate uridylyltransferase, EC 2.7.7.10
   UTP + D-Galactose 1-phosphate <=> PPi + UDP-galactose  (cytosol)
   Genes: LSL_0383 and LSL_1038

5. a-galactosidase (stachyose), EC 3.2.1.22
   H2O + Stachyose => Galactose + Melitose  (cytosol)
   Genes: LSL_1010

6. melibiose galactohydrolase, EC 3.2.1.22
   H2O + Melibiose <=> D-Glucose + Galactose  (cytosol)
   Genes: LSL_1010

7. ATP:D-galactose 1-phosphotransferase, EC 2.7.1.6
   ATP + Galactose <=> ADP + H+ + D-Galactose 1-phosphate  (cytosol)
   Genes: LSL_0381

8. Raffinose galactohydrolase, EC 3.2.1.22
   H2O + Melitose => Sucrose + Galactose  (cytosol)
   Genes: LSL_1010

9. Raffinose fructohydrolase, EC 3.2.1.26
   H2O + Melitose => D-Fructose + Melibiose  (cytosol)
   Genes: LSL_0065

10. rxn03838, EC 3.2.1.22
   H2O + Manninotriose => Galactose + Melibiose  (cytosol)
   Genes: LSL_1010

Subsystem: Galactose metabolism